150 (SBRG/bigg_models): Glycine and Serine Metabolism
Organism: an organism or community that the file does not name
14 reactions and 14 genes.

1. D-serine dehydrogenase
   D-Serine + NADP+ <-> H+ + NADPH + 2-Aminomalonate semialdehyde  (cytosol)
   Genes: ECUMN_1806

2. L-serine dehydrogenase, EC 1.1.1.276
   L-Serine + NADP+ <-> NADPH + H+ + 2-Aminomalonate semialdehyde  (cytosol)
   Genes: ECUMN_1806

3. Glycerate kinase, EC 2.7.1.165, 2.7.1.31
   (R)-Glycerate + ATP -> D-Glycerate 2-phosphate + H+ + ADP  (cytosol)
   Genes: ECUMN_3606

4. N-methyltryptophan oxidase, EC 1.5.3.2
   H2O + N-Methyltryptophan + O2 -> Formaldehyde + L-Tryptophan + Hydrogen peroxide  (cytosol)
   Genes: ECUMN_1233

5. Phosphoglycerate dehydrogenase, EC 1.1.1.95
   NAD+ + 3-Phospho-D-glycerate -> H+ + 3-Phosphohydroxypyruvate + NADH  (cytosol)
   Genes: ECUMN_3254

6. Phosphoserine transaminase, EC 2.6.1.52
   L-Glutamate + 3-Phosphohydroxypyruvate -> O-Phospho-L-serine + 2-Oxoglutarate  (cytosol)
   Genes: ECUMN_1100

7. Phosphoserine phosphatase (L-serine), EC 3.1.3.3
   H2O + O-Phospho-L-serine -> Phosphate + L-Serine  (cytosol)
   Genes: ECUMN_5012

8. Glycine hydroxymethyltransferase, reversible, EC 2.1.2.1
   L-Serine + 5,6,7,8-Tetrahydrofolate <-> H2O + 5,10-Methylenetetrahydrofolate + Glycine  (cytosol)
   Genes: ECUMN_2871

9. Glycine C-acetyltransferase, EC 2.3.1.29, 2.3.1.37
   Glycine + Acetyl-CoA <-> CoA + L-2-Amino-3-oxobutanoate  (cytosol)
   Genes: ECUMN_4134

10. L-serine deaminase, EC 4.3.1.15, 4.3.1.17, 4.3.1.19
   L-Serine -> Ammonium + Pyruvate  (cytosol)
   Genes: ECUMN_3126 or ECUMN_2106 or ECUMN_2106 or ECUMN_4239

11. Phospho-L-serine phosphatase (periplasmic), EC 3.1.3.3
   H2O + O-Phospho-L-serine -> Phosphate + L-Serine  (periplasm)
   Genes: ECUMN_4591

12. Sarcosine oxidase, EC 1.5.3.1
   Sarcosine + O2 + H2O -> Formaldehyde + Glycine + Hydrogen peroxide  (cytosol)
   Genes: ECUMN_1233

13. D-serine deaminase, EC 4.3.1.18
   D-Serine -> Ammonium + Pyruvate  (cytosol)
   Genes: ECUMN_2695

14. L-threonine dehydrogenase, EC 1.1.1.103
   NAD+ + L-Threonine -> L-2-Amino-3-oxobutanoate + H+ + NADH  (cytosol)
   Genes: ECUMN_4133